ethylene glycol degradation in an organism or community that the file does not name
Subsystem of SRR22360819_bin.26 (ParkinsonLab/Chicken_microbiome), a genome-scale metabolic model of an organism or community that the file does not name. It holds 4 reactions and 1 gene.

- NAD + 1,2-Ethanediol <-> H+ + NADH + Glycolaldehyde in the cytosol. 1,2-Ethanediol:NAD+ oxidoreductase (EC 1.1.1.77), encoded by k141_183507_22825_21692.
- NAD + 1,2-Propanediol <-> H+ + NADH + L-Lactaldehyde in the cytosol. Propane-1,2-diol:NAD+ oxidoreductase (EC 1.1.1.77), encoded by k141_183507_22825_21692.
- NAD + (2S)-propane-1,2-diol <-> H+ + NADH + L-Lactaldehyde in the cytosol. (S)-Propane-1,2-diol:NAD+ oxidoreductase (EC 1.1.1.77), encoded by k141_183507_22825_21692.
- NAD + (R)-1,2-Propanediol <-> H+ + NADH + D-Lactaldehyde in the cytosol. (R)-Propane-1,2-diol:NAD+ oxidoreductase (EC 1.1.1.77), encoded by k141_183507_22825_21692.